Biotin metabolism in Cereibacter sphaeroides
Subsystem of Rhodobacter_sphaeroides_metabolic_model_iRsp1140 (Fxe/biomodels), a genome-scale metabolic model of Cereibacter sphaeroides. It holds 3 reactions and 2 genes.

- Dethiobiotin + Sulfur + 2 S-Adenosyl-L-methionine + 2 H <=> Biotin + 2 L-Methionine + 2 5'-Deoxyadenosine in the cytosol. biotin synthase, encoded by RSP_1923.
- ATP + Biotin + H <=> Diphosphate + Biotinyl-5'-AMP in the cytosol. biotin protein ligase, encoded by RSP_2532.
- Biotinyl-5'-AMP + Apo-[carboxylase] <=> AMP + Holo-[carboxylase] + 2 H in the cytosol. biotin protein ligase, encoded by RSP_2532.

Genes: RSP_1923, RSP_2532